AGORA2 Blautia nov ERR2230061: Nucleotide salvage pathway
Organism: Blautia nov ERR2230061
4 reactions and 3 genes.

reaction | equation | compartment | EC | gene rule | PMID
Adenine Phosphoribosyltransferase | Adenine + 5-Phospho-alpha-D-ribose 1-diphosphate => AMP + Diphosphate | cytosol | 2.4.2.7, 2.4.2.8 | ERR2230061.contigs.RAST.CDS.628 | -
Guanine Phosphoribosyltransferase | Guanine + 5-Phospho-alpha-D-ribose 1-diphosphate => GMP + Diphosphate | cytosol | 2.4.2.22, 2.4.2.7, 2.4.2.8 | ERR2230061.contigs.RAST.CDS.4174 | -
Hypoxanthine Phosphoribosyltransferase (Hypoxanthine) | Hypoxanthine + 5-Phospho-alpha-D-ribose 1-diphosphate => IMP + Diphosphate | cytosol | 2.4.2.8 | ERR2230061.contigs.RAST.CDS.4174 | -
uracil phosphoribosyltransferase | 5-Phospho-alpha-D-ribose 1-diphosphate + uracil => Diphosphate + UMP | cytosol | 2.4.2.9 | ERR2230061.contigs.RAST.CDS.2793 and unknown gene | -

Genes: ERR2230061.contigs.RAST.CDS.628, ERR2230061.contigs.RAST.CDS.4174, ERR2230061.contigs.RAST.CDS.2793